One subsystem of Shewanella_oneidensis_MR-1_SEED_model (yw595/SEED), a genome-scale metabolic model of Shewanella oneidensis: 3 reactions and 5 genes.

reaction | equation | compartment | EC | gene rule | PMID
(S)-3-Hydroxybutanoyl-CoA:NAD+ oxidoreductase | NAD + (S)-3-Hydroxybutyryl-CoA ⇌ NADH + H+ + Acetoacetyl-CoA | cytosol | 1.1.1.35 | (peg.1545 and peg.21) or (peg.1545 and peg.2805) | -
Butanoyl-CoA:(acceptor) 2,3-oxidoreductase | NADH + H+ + Crotonyl-CoA → NAD + Butyryl-CoA | cytosol | 1.3.1.44 | (peg.2259) or (peg.2297) | -
(S)-3-Hydroxybutanoyl-CoA 3-epimerase | (S)-3-Hydroxybutyryl-CoA ⇌ (R)-3-Hydroxybutanoyl-CoA | cytosol | 5.1.2.3 | (peg.21) or (peg.2805) | -

Subsystem: Acetyl-CoA fermentation to Butyrate